A KEGG organism pathway
Organism: Sphingorhabdus sp. SMR4y (Prokaryotes > Bacteria > Alphaproteobacteria > Sphingorhabdus)
Genes are placed on KEGG's reference pathway by orthology. The organism may not use every step.

Reactions
* 2-Hydroxy-2,4-pentadienoate => 4-Hydroxy-2-oxopentanoate. 2-Hydroxy-2,4-pentadienoate + H2O <=> 4-Hydroxy-2-oxopentanoate (R02601, EC 4.2.1.80). Catalysed by 2-oxopent-4-enoate/cis-2-oxohex-4-enoate hydratase: tesE (SPHFLASMR4Y_02368).
* 4-Hydroxy-2-oxopentanoate => Pyruvate + Acetaldehyde. Acetaldehyde + Pyruvate <=> 4-Hydroxy-2-oxopentanoate (R00750, EC 4.1.3.39). Catalysed by 4-hydroxy-2-oxovalerate/4-hydroxy-2-oxohexanoate aldolase: bphI (SPHFLASMR4Y_02366).
* Acetaldehyde => Acetyl-CoA. Acetaldehyde + CoA + NAD+ <=> Acetyl-CoA + NADH + H+ (R00228, EC 1.2.1.10). Catalysed by acetaldehyde/propanal dehydrogenase: bphJ (SPHFLASMR4Y_02367).
* 2-Hydroxy-cis-hex-2,4-dienoate => 4-Hydroxy-2-oxohexanoic acid. 2-Hydroxy-cis-hex-2,4-dienoate + H2O <=> 4-Hydroxy-2-oxohexanoic acid (R05864, EC 4.2.1.132). Catalysed by 2-oxopent-4-enoate/cis-2-oxohex-4-enoate hydratase: tesE.
* 4-Hydroxy-2-oxohexanoic acid => Pyruvate + Propanal. Propanal + Pyruvate <=> 4-Hydroxy-2-oxohexanoic acid (R05298, EC 4.1.3.43). Catalysed by 4-hydroxy-2-oxovalerate/4-hydroxy-2-oxohexanoate aldolase: bphI.
* Propanal => Propanoyl-CoA. Propanal + NAD+ + CoA <=> Propanoyl-CoA + NADH + H+ (R09097, EC 1.2.1.87). Catalysed by acetaldehyde/propanal dehydrogenase: bphJ.
* trans-Cinnamate => cis-3-(3-Carboxyethenyl)-3,5-cyclohexadiene-1,2-diol. trans-Cinnamate + Oxygen + NADH + H+ <=> cis-3-(3-Carboxyethenyl)-3,5-cyclohexadiene-1,2-diol + NAD+ (R06783, EC 1.14.12.19). Catalysed by 3-phenylpropionate/trans-cinnamate dioxygenase ferredoxin reductase component: fdr (SPHFLASMR4Y_00997).
* trans-3-Hydroxycinnamate => trans-2,3-Dihydroxycinnamate. trans-3-Hydroxycinnamate + Oxygen + NADH + H+ <=> trans-2,3-Dihydroxycinnamate + H2O + NAD+ (R06787, EC 1.14.13.127). Catalysed by 3-(3-hydroxy-phenyl)propionate hydroxylase: mhpA (SPHFLASMR4Y_02977).
* 2-Hydroxy-5-carboxymethylmuconate semialdehyde => 5-Carboxymethyl-2-hydroxymuconate. 2-Hydroxy-5-carboxymethylmuconate semialdehyde + NAD+ + H2O <=> 5-Carboxymethyl-2-hydroxymuconate + NADH + H+ (R04418, EC 1.1.1.312). Catalysed by 2-hydroxy-4-carboxymuconate semialdehyde hemiacetal dehydrogenase: ligC (SPHFLASMR4Y_02989).
* 4-Hydroxybenzoate => 3,4-Dihydroxybenzoate. 4-Hydroxybenzoate + Oxygen + NADPH + H+ <=> 3,4-Dihydroxybenzoate + NADP+ + H2O (R01298, EC 1.14.13.2). Catalysed by p-hydroxybenzoate 3-monooxygenase: pobA (SPHFLASMR4Y_00330).
* 2-Hydroxy-5-carboxymethylmuconate semialdehyde => 5-Carboxymethyl-2-hydroxymuconate. 2-Hydroxy-5-carboxymethylmuconate semialdehyde + NADP+ + H2O <=> 5-Carboxymethyl-2-hydroxymuconate + NADPH + H+ (R04419, EC 1.1.1.312). Catalysed by 2-hydroxy-4-carboxymuconate semialdehyde hemiacetal dehydrogenase: ligC.
* epsilon-Caprolactone => 6-Hydroxyhexanoic acid. epsilon-Caprolactone + H2O <=> 6-Hydroxyhexanoic acid (R03751, EC 3.1.1.17). Catalysed by gluconolactonase: gnl (SPHFLASMR4Y_03063).
* Ethylbenzene => cis-1,2-Dihydro-3-ethylcatechol. Ethylbenzene + Oxygen + NADH + H+ <=> cis-1,2-Dihydro-3-ethylcatechol + NAD+ (R05440, EC 1.14.12.-). Catalysed by ethylbenzene dioxygenase subunit alpha: hcaE (SPHFLASMR4Y_02361); ethylbenzene dioxygenase subunit beta: bphE (SPHFLASMR4Y_02360).
* 3-(3-Hydroxyphenyl)propanoic acid => 3-(2,3-Dihydroxyphenyl)propanoate. 3-(3-Hydroxyphenyl)propanoic acid + Oxygen + NADH + H+ <=> 3-(2,3-Dihydroxyphenyl)propanoate + H2O + NAD+ (R06786, EC 1.14.13.127). Catalysed by 3-(3-hydroxy-phenyl)propionate hydroxylase: mhpA.
* Phenylpropanoate => cis-3-(Carboxy-ethyl)-3,5-cyclo-hexadiene-1,2-diol. Phenylpropanoate + Oxygen + NADH + H+ <=> cis-3-(Carboxy-ethyl)-3,5-cyclo-hexadiene-1,2-diol + NAD+ (R06782, EC 1.14.12.19). Catalysed by 3-phenylpropionate/trans-cinnamate dioxygenase ferredoxin reductase component: fdr.
* 1-Hydroxymethylnaphthalene => 1-Naphthaldehyde. 1-Hydroxymethylnaphthalene + NAD+ <=> 1-Naphthaldehyde + NADH + H+ (R06917, EC 1.1.1.1). Catalysed by S-(hydroxymethyl)glutathione dehydrogenase / alcohol dehydrogenase: flhA (SPHFLASMR4Y_01385), adhD (SPHFLASMR4Y_01400).
* (2-Naphthyl)methanol => 2-Naphthaldehyde. (2-Naphthyl)methanol + NAD+ <=> 2-Naphthaldehyde + NADH + H+ (R06927, EC 1.1.1.1). Catalysed by S-(hydroxymethyl)glutathione dehydrogenase / alcohol dehydrogenase: flhA, adhD.

Name of this pathway: Degradation of aromatic compounds - Sphingorhabdus sp. SMR4y
KEGG pathway sfla01220
Class: Pathway map

Microorganisms are known to be capable of degrading diverse chemical substances including man-made chemicals in the environment that are mostly aromatic compounds. This diagram illustrates combination patterns of reaction modules for biodegradation of aromatic compounds, consisting of three main types of ring dihydroxylation modules, followed by meta- or ortho-cleavage modules, together with an optional preprocessing module for converting methyl group to carboxyl group on the aromatic ring.
